Pseudomonas_E_sp_S8_bc07_testmultiplegenomes (TheMEMOLab/SalmonMicrobialGenomeAtlas_SMGA): Pyruvate metabolism
Organism: an organism or community that the file does not name
10 reactions and 12 genes.
The model file names no subsystems; reactions are grouped by the subsystem or pathway that their identifiers have in BiGG, VMH, KEGG or MetaCyc, so a group may be only a fragment of its pathway.

1. acetyl CoA glyoxylate C acetyltransferase thioester hydrolysing carboxymethyl forming (R_rxn00330), EC 2.3.3.9, 4.1.3.2
   H2O + Glyoxylate + Acetyl-CoA -> H+ + Coenzyme A + L-Malate  (cytosol)
   Genes: Pseudomonas_E_sp._S8_bc07__testmultiplegenomes.RAST.CDS.5100

2. S Malate NADP plus oxidoreductaseoxaloacetate decarboxylating (R_rxn00161), EC 1.1.1.40
   Nicotinamide adenine dinucleotide phosphate + L-Malate -> CO2 + Pyruvate + Nicotinamide adenine dinucleotide phosphate - reduced  (cytosol)
   Genes: Pseudomonas_E_sp._S8_bc07__testmultiplegenomes.RAST.CDS.4022

3. ATP pyruvate water phosphotransferase (R_rxn00147), EC 2.7.9.2
   ATP + H2O + Pyruvate -> 3 H+ + Phosphate + AMP + Phosphoenolpyruvate  (cytosol)
   Genes: Pseudomonas_E_sp._S8_bc07__testmultiplegenomes.RAST.CDS.2408

4. phosphate oxaloacetate carboxy lyase adding phosphatephosphoenolpyruvate forming (R_rxn00251), EC 4.1.1.31
   H+ + Phosphate + Oxaloacetate <-> H2O + CO2 + Phosphoenolpyruvate  (cytosol)
   Genes: Pseudomonas_E_sp._S8_bc07__testmultiplegenomes.RAST.CDS.3254

5. Lactate NAD plus oxidoreductase (R_rxn00500), EC 1.1.1.28
   Nicotinamide adenine dinucleotide + D-Lactate <-> H+ + Pyruvate + Nicotinamide adenine dinucleotide - reduced  (cytosol)
   Genes: Pseudomonas_E_sp._S8_bc07__testmultiplegenomes.RAST.CDS.6389

6. S Malate acceptor oxidoreductase (R_rxn00935), EC 1.1.5.4
   H+ + Flavin adenine dinucleotide oxidized + L-Malate <-> Oxaloacetate + Flavin adenine dinucleotide reduced  (cytosol)
   Genes: Pseudomonas_E_sp._S8_bc07__testmultiplegenomes.RAST.CDS.1932 or Pseudomonas_E_sp._S8_bc07__testmultiplegenomes.RAST.CDS.5647 or Pseudomonas_E_sp._S8_bc07__testmultiplegenomes.RAST.CDS.1933

7. S lactaldehyde NAD plus oxidoreductase (R_rxn01053), EC 1.2.1.-, 1.2.1.21, 1.2.1.22
   H2O + Nicotinamide adenine dinucleotide + L-Lactaldehyde <-> 2 H+ + Nicotinamide adenine dinucleotide - reduced + L-Lactate  (cytosol)
   Genes: Pseudomonas_E_sp._S8_bc07__testmultiplegenomes.RAST.CDS.3829

8. S Lactoylglutathione hydrolase (R_rxn01274), EC 3.1.2.6
   H2O + lgt_S -> H+ + Reduced glutathione + D-Lactate  (cytosol)
   Genes: Pseudomonas_E_sp._S8_bc07__testmultiplegenomes.RAST.CDS.577

9. S Lactoylglutathione methylglyoxal lyase isomerizing (R_rxn01834), EC 4.4.1.5
   lgt_S <-> Reduced glutathione + Methylglyoxal  (cytosol)
   Genes: Pseudomonas_E_sp._S8_bc07__testmultiplegenomes.RAST.CDS.1233

10. Lactaldehyde NAD plus oxidoreductase (R_rxn01831), EC 1.1.1.21, 1.1.1.78, 1.1.1.79
   Nicotinamide adenine dinucleotide + D-Lactaldehyde <-> H+ + Nicotinamide adenine dinucleotide - reduced + Methylglyoxal  (cytosol)
   Genes: Pseudomonas_E_sp._S8_bc07__testmultiplegenomes.RAST.CDS.3409 or Pseudomonas_E_sp._S8_bc07__testmultiplegenomes.RAST.CDS.3409